163_or_mb1_mdr_rdr_dp_mb2_lib_bz_fix (JorgeAEP/JorgeEspejel_MasterThesis): Carbohydrates and related molecules
Organism: an organism or community that the file does not name
6 reactions and 3 genes.
The model file names no subsystems; reactions are grouped by the subsystem or pathway that their identifiers have in BiGG, VMH, KEGG or MetaCyc, so a group may be only a fragment of its pathway.

reaction | equation | compartment | EC | gene rule | PMID
ALDD3: Aldehyde dehydrogenase  propanal  NAD | H2O + NAD+ + Propanal → 2 H+ + NADH + Propionate (n-C3:0) | cytosol | - | PLDIME_04466 or PLDIME_05143 | -
ALDD31_1: Aldehyde dehydrogenase  aminoacetaldehyde  NAD | H2O + NAD+ + Aminoacetaldehyde C2H5NO → Glycine + 2 H+ + NADH | cytosol | - | PLDIME_04466 or PLDIME_05143 | -
ALDD5: Aldehyde dehydrogenase  pentanal  NAD | H2O + NAD+ + Pentanal → 2 H+ + NADH + Pentanoate | cytosol | 1.2.1.19, 1.2.1.24, 1.2.1.3 | PLDIME_04466 or PLDIME_05143 | -
ALDD6: Aldehyde dehydrogenase  hexanal  NAD | H2O + Hexanal + NAD+ → 2 H+ + Hexanoate (n-C6:0) + NADH | cytosol | 1.2.1.3, 1.2.1.36, 1.2.1.48, 1.2.1.5 | PLDIME_04466 or PLDIME_05143 | -
FORAMD | Formamide + H2O → Formate + Ammonium | cytosol | 3.5.1.49 | PLDIME_06106 | -
INSCR: Inositol catabolic reactions  lumped | 2-Inosose + ATP → ADP + Dihydroxyacetone phosphate + 2 H+ + Malonate semialdehyde | cytosol | - | - | -